One subsystem of Model Exported from COBRA Toolbox (sysbiolux/ISB705MetabolicNetworkModeling), a genome-scale metabolic model of Arabidopsis thaliana: 33 reactions and 60 genes.

1. enolase, putative, EC 4.2.1.11
   2-Phospho-D-glycerate_c <-> H2O_c + Phosphoenolpyruvate_c  (unknownCompartment3)
   Genes: ENO1 or LOS2

2. aldehyde dehydrogenase, mitochondrial (ALDH3), EC 1.2.1.5
   Acetaldehyde + H2O_c + NAD+ <-> Acetate_c + H+_c + NADH  (unknownCompartment3)

3. L-lactate dehydrogenase, putative, EC 1.1.1.27
   (S)-Lactate + NAD+ <-> H+_c + NADH + Pyruvate_c  (unknownCompartment3)
   Genes: AT4G17260

4. alcohol dehydrogenase, putative, EC 1.1.1.71
   Ethanol + NAD+ <-> Acetaldehyde + H+_c + NADH  (unknownCompartment3)

5. glyceraldehyde 3-phosphate dehydrogenase, chloroplast, putative / NADP-dependent glyceraldehydephosphate dehydrogenase, putative, EC 1.2.1.12, 1.2.1.13, 1.2.1.59
   (2R)-2-Hydroxy-3-(phosphonooxy)-propanal_c + NAD+ + Orthophosphate_c <-> 3-Phospho-D-glyceroyl phosphate + H+_c + NADH  (unknownCompartment3)
   Genes: GAPA-2 or GAPC2 or GAPCP-2 or GAPB or GAPCP-1 or GAPC1 or GAPA

6. phosphoglycerate kinase, putative, EC 2.7.2.3
   3-Phospho-D-glycerate_c + ATP_c <-> 3-Phospho-D-glyceroyl phosphate + ADP_c  (unknownCompartment3)
   Genes: AT1G56190 or PGK or PGK1

7. pyruvate kinase, putative, EC 2.7.1.40
   ADP_c + Phosphoenolpyruvate_c -> ATP_c + Pyruvate_c  (unknownCompartment3)
   Genes: PKp3 or AT3G04050 or AT3G25960 or AT3G49160 or AT3G52990 or AT3G55650 or AT3G55810 or AT4G26390 or AT5G08570 or PKP-BETA1 or AT5G56350 or AT5G63680

8. hexokinase, putative, EC 2.7.1.2
   ATP_c + beta-D-Glucose -> ADP_c + beta-D-Glucose 6-phosphate  (unknownCompartment3)
   Genes: HXK3 or HXK2 or HXK1 or HKL3

9. glucose-6-phosphate isomerase, cytosolic (GPI) (phosphoglucose isomerase) (PGI) (phosphohexose isomerase) (PHI) (sp|P34795), EC 5.1.3.15
   alpha-D-Glucose 6-phosphate_c <-> beta-D-Glucose 6-phosphate  (unknownCompartment3)

10. glucose-6-phosphate isomerase, putative, EC 5.3.1.9
   beta-D-Glucose 6-phosphate <-> beta-D-Fructose 6-phosphate  (unknownCompartment3)
   Genes: PGI1 or AT5G42740

11. glucose-6-phosphate isomerase, putative, EC 5.3.1.9
   alpha-D-Glucose 6-phosphate_c <-> beta-D-Fructose 6-phosphate  (unknownCompartment3)
   Genes: PGI1 or AT5G42740

12. hexokinase, putative, EC 2.7.1.2
   ATP_c + alpha-D-Glucose_c -> ADP_c + alpha-D-Glucose 6-phosphate_c  (unknownCompartment3)
   Genes: HXK3 or HXK2 or HXK1 or HKL3

13. phosphoglucomutase, cytoplasmic, putative / glucose phosphomutase, putative, EC 5.4.2.5
   D-Glucose 1-phosphate <-> alpha-D-Glucose 6-phosphate_c  (unknownCompartment3)

14. pyruvate dehydrogenase E1 component alpha subunit, chloroplast, EC 1.2.4.1, 2.2.1.6, 4.1.1.1
   Pyruvate_c + Thiamin diphosphate_c -> 2-(alpha-Hydroxyethyl)thiamine diphosphate + CO2_c  (unknownCompartment3)
   Genes: PDH-E1 ALPHA or IAR4 or PDH-E1 BETA or E1 ALPHA or AT2G34590 or CSR1 or AT4G33070 or AT5G01320 or PDC3 or MAB1 or PDC2

15. pyruvate decarboxylase, putative, EC 4.1.1.1
   2-(alpha-Hydroxyethyl)thiamine diphosphate -> Acetaldehyde + Thiamin diphosphate_c  (unknownCompartment3)
   Genes: AT4G33070 or AT5G01320 or PDC3 or PDC2

16. pyruvate dehydrogenase E1 component alpha subunit, chloroplast, EC 1.2.4.1
   2-(alpha-Hydroxyethyl)thiamine diphosphate + Lipoamide -> S-Acetyldihydrolipoamide + Thiamin diphosphate_c  (unknownCompartment3)
   Genes: PDH-E1 ALPHA or IAR4 or PDH-E1 BETA or E1 ALPHA or AT2G34590 or MAB1

17. fructose-1,6-bisphosphatase, putative / D-fructose-1,6-bisphosphate 1-phosphohydrolase, putative / FBPase, putative, EC 3.1.3.11
   H2O_c + beta-D-Fructose 1,6-bisphosphate -> Orthophosphate_c + beta-D-Fructose 6-phosphate  (unknownCompartment3)
   Genes: FBP or HCEF1

18. enolase, putative, EC 4.2.1.11
   2-Phospho-D-glycerate_p <-> H2O_p + Phosphoenolpyruvate_p  (unknownCompartment6)
   Genes: ENO1 or LOS2

19. fructose-1,6-bisphosphatase, putative / D-fructose-1,6-bisphosphate 1-phosphohydrolase, putative / FBPase, putative, EC 3.1.3.11
   H2O_p + beta-D-Fructose 1,6-bisphosphate -> Orthophosphate_p + beta-D-Fructose 6-phosphate  (unknownCompartment6)
   Genes: FBP or HCEF1

20. glyceraldehyde 3-phosphate dehydrogenase A, chloroplast (GAPA) / NADP-dependent glyceraldehydephosphate dehydrogenase subunit A, EC 1.2.1.12, 1.2.1.59
   (2R)-2-Hydroxy-3-(phosphonooxy)-propanal_p + NAD+ + Orthophosphate_p <-> 3-Phospho-D-glyceroyl phosphate + H+_p + NADH  (unknownCompartment6)
   Genes: GAPA-2 or GAPC2 or GAPCP-2 or GAPB or GAPCP-1 or GAPC1

21. glyceraldehyde 3-phosphate dehydrogenase, chloroplast, putative / NADP-dependent glyceraldehydephosphate dehydrogenase, putative, EC 1.2.1.59
   (2R)-2-Hydroxy-3-(phosphonooxy)-propanal_p + NADP+ + Orthophosphate_p <-> 3-Phospho-D-glyceroyl phosphate + H+_p + NADPH  (unknownCompartment6)

22. phosphoglycerate kinase, putative, EC 2.7.2.3
   3-Phospho-D-glycerate_p + ATP_p <-> 3-Phospho-D-glyceroyl phosphate + ADP_p  (unknownCompartment6)
   Genes: AT1G56190 or PGK or PGK1

23. pyruvate kinase, putative, EC 2.7.1.40
   ADP_p + Phosphoenolpyruvate_p -> ATP_p + Pyruvate_p  (unknownCompartment6)
   Genes: PKp3 or AT3G04050 or AT3G25960 or AT3G49160 or AT3G52990 or AT3G55650 or AT3G55810 or AT4G26390 or AT5G08570 or PKP-BETA1 or AT5G56350 or AT5G63680

24. glucose-6-phosphate isomerase, putative, EC 5.3.1.9
   alpha-D-Glucose 6-phosphate_p <-> beta-D-Fructose 6-phosphate  (unknownCompartment6)
   Genes: PGI1 or AT5G42740

25. phosphoglucomutase, cytoplasmic, putative / glucose phosphomutase, putative, EC 5.4.2.5
   D-Glucose 1-phosphate <-> alpha-D-Glucose 6-phosphate_p  (unknownCompartment6)

26. glucose-6-phosphate isomerase, putative, EC 5.1.3.15
   alpha-D-Glucose 6-phosphate_p <-> beta-D-Glucose 6-phosphate  (unknownCompartment6)

27. fructose-bisphosphate aldolase, putative, EC 4.1.2.13
   beta-D-Fructose 1,6-bisphosphate <-> (2R)-2-Hydroxy-3-(phosphonooxy)-propanal_c + Glycerone phosphate_c  (unknownCompartment3)
   Genes: PDE345 or FBA1 or FBA6 or FBA8 or FBA7 or FBA5 or FBA2 or FBA4

28. triosephosphate isomerase, chloroplast, putative, EC 5.3.1.1
   (2R)-2-Hydroxy-3-(phosphonooxy)-propanal_c <-> Glycerone phosphate_c  (unknownCompartment3)
   Genes: TIM or TPI

29. fructose-bisphosphate aldolase, putative, EC 4.1.2.13
   beta-D-Fructose 1,6-bisphosphate <-> (2R)-2-Hydroxy-3-(phosphonooxy)-propanal_p + Glycerone phosphate_p  (unknownCompartment6)
   Genes: PDE345 or FBA1 or FBA6 or FBA8 or FBA7 or FBA5 or FBA2 or FBA4

30. triosephosphate isomerase, chloroplast, putative, EC 5.3.1.1
   (2R)-2-Hydroxy-3-(phosphonooxy)-propanal_p <-> Glycerone phosphate_p  (unknownCompartment6)
   Genes: TIM or TPI

31. 2,3-biphosphoglycerate-independent phosphoglycerate mutase, putative / phosphoglyceromutase, putative, EC 5.4.2.1
   2-Phospho-D-glycerate_c <-> 3-Phospho-D-glycerate_c  (unknownCompartment3)
   Genes: iPGAM1 or iPGAM2 or AT3G50520

32. 2,3-biphosphoglycerate-independent phosphoglycerate mutase, putative / phosphoglyceromutase, putative, EC 5.4.2.1
   2-Phospho-D-glycerate_p <-> 3-Phospho-D-glycerate_p  (unknownCompartment6)
   Genes: iPGAM1 or iPGAM2 or AT3G50520

33. aldose 1-epimerase family protein, EC 5.1.3.3
   alpha-D-Glucose_c <-> beta-D-Glucose  (unknownCompartment3)
   Genes: AT3G17940 or AT3G47800 or AT5G15140

Genes: PDH-E1 ALPHA, IAR4, PDH-E1 BETA, E1 ALPHA, AT2G34590, CSR1, AT4G33070, AT5G01320, PDC3, MAB1, PDC2, PKp3, AT3G04050, AT3G25960, AT3G49160, AT3G52990, AT3G55650, AT3G55810, AT4G26390, AT5G08570, PKP-BETA1, AT5G56350, AT5G63680, ENO1, LOS2, AT4G17260, TIM, TPI, GAPA-2, GAPC2, GAPCP-2, GAPB, GAPCP-1, GAPC1, GAPA, PDE345, FBA1, FBA6, FBA8, FBA7, FBA5, FBA2, FBA4, AT1G56190, PGK, PGK1, iPGAM1, iPGAM2, AT3G50520, HXK3, HXK2, HXK1, HKL3, AT3G17940, AT3G47800, AT5G15140, PGI1, AT5G42740, FBP, HCEF1

Subsystem: Glycolysis / Gluconeogenesis